One subsystem of AGORA2 Staphylococcus aureus M0510, a genome-scale metabolic model of Staphylococcus aureus M0510, version 2.01: 18 reactions and 3 genes.

1. Hydrolysis of L-alanyl-L-aspartate, EC 3.4.11.23
   L-alanyl-L-aspartate + Water <-> L-alanine + L-aspartate  (cytosol)
   Genes: UIE_RS11595 or UIE_RS06225 or UIE_RS09655
   MetaNetX MNXR63966

2. Hydrolysis of L-alanyl-L-glutamine, EC 3.4.11.23
   L-alanyl-L-glutamine + Water <-> L-alanine + L-glutamine  (cytosol)
   Genes: UIE_RS11595 or UIE_RS06225 or UIE_RS09655
   MetaNetX MNXR63967

3. Hydrolysis of L-alanyl-L-glutamate, EC 3.4.11.23
   L-alanyl-L-glutamate + Water <-> L-alanine + L-glutamate  (cytosol)
   Genes: UIE_RS11595 or UIE_RS06225 or UIE_RS09655
   MetaNetX MNXR46338

4. Hydrolysis of L-alanylglycine, EC 3.4.11.23
   L-alanylglycine + Water <-> L-alanine + Glycine  (cytosol)
   Genes: UIE_RS11595 or UIE_RS06225 or UIE_RS09655
   MetaNetX MNXR63968

5. Hydrolysis of L-alanyl-L-histidine, EC 3.4.11.23
   L-alanyl-L-histidine + Water <-> L-alanine + L-histidine  (cytosol)
   Genes: UIE_RS11595 or UIE_RS06225 or UIE_RS09655
   MetaNetX MNXR63969

6. Hydrolysis of L-alanyl-L-leucine, EC 3.4.11.23
   L-alanyl-L-leucine + Water <-> L-alanine + L-leucine  (cytosol)
   Genes: UIE_RS11595 or UIE_RS06225 or UIE_RS09655
   MetaNetX MNXR14387

7. Hydrolysis of L-alanyl-L-threonine, EC 3.4.11.23
   L-alanyl-L-threonine + Water <-> L-alanine + L-threonine  (cytosol)
   Genes: UIE_RS11595 or UIE_RS06225 or UIE_RS09655
   MetaNetX MNXR80879

8. Hydrolysis of L-methionyl-L-alanine, EC 3.4.11.23
   Water + L-methionyl-L-alanine <-> L-alanine + L-methionine  (cytosol)
   Genes: UIE_RS11595 or UIE_RS06225 or UIE_RS09655
   MetaNetX MNXR80876

9. Hydrolysis of Glycyl-L-methionine, EC 3.4.11.23
   Glycyl-L-methionine + Water <-> Glycine + L-methionine  (cytosol)
   Genes: UIE_RS11595 or UIE_RS06225 or UIE_RS09655
   MetaNetX MNXR63965

10. Hydrolysis of Glycyl-L-asparagine, EC 3.4.11.23
   Glycyl-L-asparagine + Water <-> L-asparagine + Glycine  (cytosol)
   Genes: UIE_RS11595 or UIE_RS06225 or UIE_RS09655
   MetaNetX MNXR63971

11. Hydrolysis of Glycyl-L-aspartate, EC 3.4.11.23
   Glycyl-L-aspartate + Water <-> L-aspartate + Glycine  (cytosol)
   Genes: UIE_RS11595 or UIE_RS06225 or UIE_RS09655
   MetaNetX MNXR63975

12. Hydrolysis of Glycyl-L-glutamine, EC 3.4.11.23
   Glycyl-L-glutamine + Water <-> L-glutamine + Glycine  (cytosol)
   Genes: UIE_RS11595 or UIE_RS06225 or UIE_RS09655
   MetaNetX MNXR63972

13. Hydrolysis of Glycyl-L-glutamate, EC 3.4.11.23
   Glycyl-L-glutamate + Water <-> L-glutamate + Glycine  (cytosol)
   Genes: UIE_RS11595 or UIE_RS06225 or UIE_RS09655
   MetaNetX MNXR63973

14. Hydrolysis of Glycylleucine, EC 3.4.11.2
   Glycylleucine + Water <-> Glycine + L-leucine  (cytosol)
   Genes: UIE_RS11595 or UIE_RS06225 or UIE_RS09655
   MetaNetX MNXR100349

15. Hydrolysis of Glycylphenylalanine, EC 3.4.11.2
   Glycylphenylalanine + Water <-> Glycine + L-phenylalanine  (cytosol)
   Genes: UIE_RS11595 or UIE_RS06225 or UIE_RS09655
   MetaNetX MNXR100357

16. Hydrolysis of Prolylglycine, EC 3.4.13.18
   Glycylproline + Water <-> Glycine + L-proline  (cytosol)
   Genes: UIE_RS11595 or UIE_RS06225 or UIE_RS09655
   MetaNetX MNXR100360

17. Hydrolysis of Glycyl-L-tyrosine, EC 3.4.11.23
   Glycyl-L-tyrosine + Water <-> Glycine + L-tyrosine  (cytosol)
   Genes: UIE_RS11595 or UIE_RS06225 or UIE_RS09655
   MetaNetX MNXR29607

18. Gly-Cys aminopeptidase
   Gly-Cys + Water -> L-cysteine + Glycine  (cytosol)
   Genes: UIE_RS11595 or UIE_RS06225 or UIE_RS09655
   MetaNetX MNXR29604

Genes: UIE_RS11595, UIE_RS06225, UIE_RS09655

Subsystem: Peptide metabolism